Aminobenzoate degradation in Escherichia coli KTE206
Subsystem of AGORA2 Escherichia coli KTE206, a genome-scale metabolic model of Escherichia coli KTE206, version 2.01. It holds 4 reactions and 6 genes.

1. 4 hydroxybenzoate carboxy lyase phenol forming
   4-hydroxybenzoate + H+ <-> CO2 + Phenol  (cytosol)
   Genes: A15M_RS01180

2. 4-Nitrophenyl phosphate phosphohydrolase, EC 3.1.3.1, 3.1.3.2, 3.1.3.41
   4-nitrophenyl phosphate(2-) + H2O -> H+ + phosphate + 4-Hydroxynitrobenzene, p-Nitrophenol  (cytosol)
   Genes: (A15M_RS19645 or WP_001298539.1) or WP_000114251.1

3. ATP:anthranilate N-adenylyltransferase
   anthranilate + ATP <-> N-Adenylylanthranilate + Diphosphate  (cytosol)
   Genes: A15M_RS21180

4. Acylamide aminohydrolase, EC 3.5.1.4
   Benzamide + H2O -> benzoate + Ammonium  (cytosol)
   Genes: A15M_RS20825

Genes: A15M_RS01180, A15M_RS19645, WP_001298539.1, WP_000114251.1, A15M_RS21180, A15M_RS20825